iECW_1372 (pascalaldo/bigg_models_data): Nitrogen Metabolism
Organism: an organism or community that the file does not name
13 reactions and 16 genes.

1. 4-(2-Aminoethyl)-1,2-benzenediol:oxygen oxidoreductase(deaminating)(flavin-containing) (42A12BOOXpp), EC 1.4.3.21, 1.4.3.4, 1.4.9.2
   O2 + H2O + Dopamine => Hydrogen peroxide + 3,4-Dihydroxyphenylacetaldehyde + Ammonium  (periplasm)
   Genes: ECW_m1520

2. allantoinase (ALLTN), EC 3.5.2.5
   H2O + Allantoin => Allantoate + H+  (cytosol)
   Genes: ECW_m0583

3. Cyanate aminohydrolase (CYNTAH), EC 4.2.1.104
   Bicarbonate + Cyanate + 3 H+ => 2 CO2 + Ammonium  (cytosol)
   Genes: ECW_m0418

4. NADH:flavorubredoxin oxidoreductase (NHFRBO), EC 1.7.1.14
   2 Nitric oxide + NADH + H+ => H2O + NAD+ + Nitrous oxide  (cytosol)
   Genes: ECW_m2909 and ECW_m2910

5. Nitrate reductase (Ubiquinol-8) (NO3R1bpp)
   Nitrate [periplasm] + Ubiquinol-8 [cytosol] => Nitrite [periplasm] + Ubiquinone-8 [cytosol] + H2O [periplasm]
   Genes: (ECW_m2403 and ECW_m2406) and ECW_m2402 and ECW_m2405 and ECW_m2404

6. nitrite Reductase (Ubiquinole-8, periplasm) (NTRIR3pp)
   2 H+ [periplasm] + Nitrite [periplasm] + 3 Ubiquinol-8 [cytosol] => 3 Ubiquinone-8 [cytosol] + 2 H2O [periplasm] + Ammonium [periplasm]
   Genes: ECW_m4436 and ECW_m4437 and ECW_m4438 and ECW_m4439

7. nitrite Reductase (Menaquinole-8, periplasm) (NTRIR4pp)
   Nitrite [periplasm] + 2 H+ [periplasm] + 3 Menaquinol 8 [cytosol] => 3 Menaquinone 8 [cytosol] + 2 H2O [periplasm] + Ammonium [periplasm]
   Genes: ECW_m4436 and ECW_m4437 and ECW_m4438 and ECW_m4439

8. Nitrate reductase (Menaquinol-8) (periplasm) (NO3R2bpp), EC 1.7.99.4
   Nitrate [periplasm] + Menaquinol 8 [cytosol] => Nitrite [periplasm] + Menaquinone 8 [cytosol] + H2O [periplasm]
   Genes: (ECW_m2403 and ECW_m2406) and ECW_m2402

9. nitric oxide dioxygenase (NODOx), EC 1.14.12.17
   2 Nitric oxide + NADH + 2 O2 => 2 Nitrate + NAD+ + H+  (cytosol)
   Genes: ECW_m2778

10. nitric oxide dioxygenase (NODOy), EC 1.14.12.17
   2 Nitric oxide + NADPH + 2 O2 => NADP+ + 2 Nitrate + H+  (cytosol)
   Genes: ECW_m2778

11. Phenethylamine oxidase (PEAMNOpp), EC 1.4.3.21, 1.4.3.22, 1.4.3.4
   Phenethylamine + H2O + O2 => Hydrogen peroxide + Phenylacetaldehyde + Ammonium  (periplasm)
   Genes: ECW_m1520

12. Tyramine:oxygen oxidoreductase(deaminating)(flavin-containing) (periplasm) (TYROXDApp), EC 1.4.3.21, 1.4.3.22, 1.4.3.4
   O2 + Tyramine + H2O => Hydrogen peroxide + 4-Hydroxyphenylacetaldehyde + Ammonium  (periplasm)
   Genes: ECW_m1520

13. Ureidoglycolate hydrolase (UGLYCH), EC 3.5.1.116, 3.5.3.19
   (-)-Ureidoglycolate + H2O + 2 H+ => CO2 + 2 Ammonium + Glyoxylate  (cytosol)
   Genes: ECW_m0577